A KEGG organism pathway
Organism: Chlamydia psittaci GR9 (Prokaryotes > Bacteria > Chlamydiota > Chlamydia)
Derived from the reference map by orthology, which does not show that the pathway is active here.

[Reactions]
  Glycine => L-Serine. 5,10-Methylenetetrahydrofolate + Glycine + H2O <=> Tetrahydrofolate + L-Serine (R00945, EC 2.1.2.1). Catalysed by glycine hydroxymethyltransferase: glyA (B598_0254).
  Glycine => Ammonia. Glycine + Tetrahydrofolate + NAD+ <=> 5,10-Methylenetetrahydrofolate + Ammonia + CO2 + NADH + H+ (R01221, EC 1.4.1.27). Catalysed by dihydrolipoyl dehydrogenase: lpdA (B598_1000); glycine cleavage system H protein: gcvH (B598_0393).
  (S)-Malate <=> Oxaloacetate. (S)-Malate + NAD+ <=> Oxaloacetate + NADH + H+ (R00342, EC 1.1.1.37). Catalysed by malate dehydrogenase: mdh (B598_0781).

The pathway described above: Glyoxylate and dicarboxylate metabolism - Chlamydia psittaci GR9
KEGG pathway cpsg00630
Class: Metabolism > Carbohydrate metabolism
